AGORA2 Mycobacterium abscessus M159: Respiration
Organism: Mycobacterium abscessus M159
26 reactions and 45 genes.
Reactions are grouped by the subsystem they have in other AGORA2 strains.

reaction | equation | compartment | EC | gene rule | PMID
ATPS4: ATP synthase (four protons for one ATP) | ADP [cytoplasm] + 4 H+ [extracellular] + phosphate [cytoplasm] -> ATP [cytoplasm] + H2O [cytoplasm] + 3 H+ [cytoplasm] | several | 3.6.3.14 | unknown gene and UUI_RS0101735 and unknown gene and UUI_RS0101740 and unknown genes and UUI_RS0101745 and UUI_RS0101750 | -
CYO1b: cytochrome-c oxidase (2 protons) | 2 Ferrocytochrome C + 2 H+ + 0.5 O2 -> 2 Ferricytochrome c + H2O | cytoplasm | 1.9.3.1 | UUI_RS0124305 or UUI_RS0115630 or UUI_RS0120650 or UUI_RS0113100 or UUI_RS0107795 or UUI_RS0119840 | -
CYOO3: cytochrome-c oxidase (H+/e- = 2) | 2 Ferrocytochrome C [cytoplasm] + 6 H+ [cytoplasm] + 0.5 O2 [cytoplasm] -> 2 Ferricytochrome c [cytoplasm] + H2O [cytoplasm] + 4 H+ [extracellular] | several | 1.9.3.1 | (UUI_RS0115630 or UUI_RS0120650 or UUI_RS0113100 or UUI_RS0107795) and UUI_RS0124305 and unknown gene and UUI_RS0119840 | -
CYTBD: cytochrome oxidase bd (ubiquinol-8: 2 protons) | 2 H+ [cytoplasm] + 0.5 O2 [cytoplasm] + Ubiquinol-8 [cytoplasm] -> H2O [cytoplasm] + 2 H+ [extracellular] + Ubiquinone-8 [cytoplasm] | several | 1.10.3.14 | 1162285.3.1564_17.peg or 1162285.3.1565_19.peg | -
FDMO: FMNH2-dependent monooxygenase | Reduced FMN + Isethionic acid + O2 -> FMN + glycolaldehyde + H2O + H+ + Sulfite | cytoplasm | 1.14.14.5 | UUI_RS0104030 | -
FDMO2: FMNH2-dependent monooxygenase (methanesulfonate) | Reduced FMN + methanesulfonate + O2 -> formaldehyde + FMN + H2O + H+ + Sulfite | cytoplasm | 1.14.14.34, 1.14.14.5, 1.14.14. | UUI_RS0104030 | -
FDMO3: FMNH2-dependent monooxygenase (ethanesulfonate) | ethanesulfonate + Reduced FMN + O2 -> Acetaldehyde + FMN + H2O + H+ + Sulfite | cytoplasm | - | UUI_RS0104030 | -
FDMO4: FMNH2-dependent monooxygenase (butanesulfonate) | butanesulfonate + Reduced FMN + O2 -> Butanal + FMN + H2O + H+ + Sulfite | cytoplasm | 1.14.14.5 | UUI_RS0104030 | -
FDMO5: FMN-dependent monooxygenase (hexanesulfonate) | Reduced FMN + hexanesulfonate + O2 -> FMN + H2O + H+ + hexanal + Sulfite | cytoplasm | - | UUI_RS0104030 | -
FDMO6: FMNH2-dependent monooxygenase (sulfoacetate) | Reduced FMN + O2 + sulfoacetate -> FMN + glyoxylate + H2O + H+ + Sulfite | cytoplasm | - | UUI_RS0104030 | -
FRDOr: ferredoxin oxidoreductase | Reduced ferredoxin + NADP+ <-> Oxidized ferredoxin + H+ + NADPH | cytoplasm | 1.18.1.2 | UUI_RS0116695 or UUI_RS0115270 or UUI_RS0106580 | -
HYD1: hydrogenase (ubiquinone-8: 2 protons) | Hydrogen [cytoplasm] + 2 H+ [cytoplasm] + Ubiquinone-8 [cytoplasm] -> 2 H+ [extracellular] + Ubiquinol-8 [cytoplasm] | several | 1.12.99.6 | unknown gene and UUI_RS0107860 and unknown genes | -
NADH5: NADH dehydrogenase (ubiquinone-8 ) | H+ + NADH + Ubiquinone-8 -> NAD+ + Ubiquinol-8 | cytoplasm | 1.6.5.3 | UUI_RS0100150 or UUI_RS0106720 or UUI_RS0117955 | -
NADH6: NADH dehydrogenase (ubiquinone-8 & 3.5 protons) | 4.5 H+ [cytoplasm] + NADH [cytoplasm] + Ubiquinone-8 [cytoplasm] -> 3.5 H+ [extracellular] + NAD+ [cytoplasm] + Ubiquinol-8 [cytoplasm] | several | 1.6.5.3 | UUI_RS0103550 or (UUI_RS0103615 and UUI_RS0103620 and UUI_RS0103625 and UUI_RS0103635 and UUI_RS0103660 and UUI_RS0103595 and UUI_RS0103605 and UUI_RS0103640 and UUI_RS0103655 and UUI_RS0103630 and UUI_RS0103610 and UUI_RS0103600 and UUI_RS0103650 and UUI_RS0103645) | -
NTRIR2x: nitrite Reductase (NADH) | 5 H+ + 3 NADH + Nitrite -> 2 H2O + 3 NAD+ + Ammonium | cytoplasm | 1.7.1.15 | 1162285.3.3276_49.peg or 1162285.3.3277_52.peg | -
NTRIR2y: Nitrite reductase (NADP) | 5 H+ + 3 NADPH + Nitrite -> 2 H2O + 3 NADP+ + Ammonium | cytoplasm | 1.7.1.4 | 1162285.3.3276_49.peg or 1162285.3.3277_52.peg | -
CYOmq: Cytochrome oxidase, proton pump (Menaquinol) | 4 H+ [cytoplasm] + Menaquinol 8 [cytoplasm] + 0.5 O2 [cytoplasm] -> H2O [cytoplasm] + 4 H+ [extracellular] + Menaquinone 8 [cytoplasm] | several | 1.10.3.12 | 1162285.3.1552_6.peg or 1162285.3.2599_6.peg or 1162285.3.3108_6.peg or 1162285.3.3935_7.peg or 1162285.3.4104_6.peg or 1162285.3.4816_8.peg or 1162285.3.4817_5.peg | -
NADH10: NADH dehydrogenase (menaquinone-8 & 0 protons) | H+ + Menaquinone 8 + NADH -> Menaquinol 8 + NAD+ | cytoplasm | 1.6.5.3 | UUI_RS0117955 or UUI_RS0100150 or UUI_RS0106720 | -
CYTBD2: cytochrome oxidase bd (menaquinol-8: 2 protons) | 2 H+ [cytoplasm] + Menaquinol 8 [cytoplasm] + 0.5 O2 [cytoplasm] -> H2O [cytoplasm] + 2 H+ [extracellular] + Menaquinone 8 [cytoplasm] | several | 1.10.3.12 | 1162285.3.1564_17.peg or 1162285.3.1565_19.peg | -
NADH7: NADH dehydrogenase (menaquinone-8 & 2 protons) | 3 H+ [cytoplasm] + Menaquinone 8 [cytoplasm] + NADH [cytoplasm] -> 2 H+ [extracellular] + Menaquinol 8 [cytoplasm] + NAD+ [cytoplasm] | several | 1.6.5.3 | UUI_RS0103550 | -
DMSOR1: Dimethyl sulfoxide reductase (Menaquinol 8) | Dimethyl sulfoxide + Menaquinol 8 -> Dimethyl sulfide + H2O + Menaquinone 8 | cytoplasm | 1.8.5.3 | UUI_RS0103675 and unknown genes | -
TMAOR1: Trimethylamine N-oxide reductase (menaquinol 8) | H+ + Menaquinol 8 + Trimethylamine N-oxide -> H2O + Menaquinone 8 + trimethylamine | cytoplasm | 1.6.6.9 | unknown gene and UUI_RS0103675 and unknown gene | -
DMSOR2: Dimethyl sulfoxide reductase (Demethylmenaquinol 8) | 2-Demethylmenaquinol 8 + Dimethyl sulfoxide -> 2-Demethylmenaquinone 8 + Dimethyl sulfide + H2O | cytoplasm | 1.8.5.3 | unknown gene and UUI_RS0103675 and unknown gene | -
NADH8: NADH dehydrogenase (demethylmenaquinone-8 & 2.8 protons) | 2-Demethylmenaquinone 8 [cytoplasm] + 3.8 H+ [cytoplasm] + NADH [cytoplasm] -> 2-Demethylmenaquinol 8 [cytoplasm] + 2.8 H+ [extracellular] + NAD+ [cytoplasm] | several | 1.6.5.3 | UUI_RS0103550 | -
TMAOR2: Trimethylamine N-oxide reductase (demethylmenaquinol 8) | 2-Demethylmenaquinol 8 + H+ + Trimethylamine N-oxide -> 2-Demethylmenaquinone 8 + H2O + trimethylamine | cytoplasm | 1.6.6.9 | unknown gene and UUI_RS0103675 and unknown gene | -
NADH9: NADH dehydrogenase (demethylmenaquinone-8 & 0 protons) | 2-Demethylmenaquinone 8 + H+ + NADH -> 2-Demethylmenaquinol 8 + NAD+ | cytoplasm | 1.6.5.3 | UUI_RS0117955 or UUI_RS0100150 or UUI_RS0106720 | -

Genes: UUI_RS0101735, UUI_RS0101740, UUI_RS0101745, UUI_RS0101750, UUI_RS0124305, UUI_RS0115630, UUI_RS0120650, UUI_RS0113100, UUI_RS0107795, UUI_RS0119840, 1162285.3.1552_6.peg, 1162285.3.2599_6.peg, 1162285.3.3108_6.peg, 1162285.3.3935_7.peg, 1162285.3.4104_6.peg, 1162285.3.4816_8.peg, 1162285.3.4817_5.peg, 1162285.3.1564_17.peg, 1162285.3.1565_19.peg, UUI_RS0103675, UUI_RS0104030, UUI_RS0116695, UUI_RS0115270, UUI_RS0106580, UUI_RS0107860, UUI_RS0117955, UUI_RS0100150, UUI_RS0106720, UUI_RS0103550, UUI_RS0103615, UUI_RS0103620, UUI_RS0103625, UUI_RS0103635, UUI_RS0103660, UUI_RS0103595, UUI_RS0103605, UUI_RS0103640, UUI_RS0103655, UUI_RS0103630, UUI_RS0103610, UUI_RS0103600, UUI_RS0103650, UUI_RS0103645, 1162285.3.3276_49.peg, 1162285.3.3277_52.peg